Methane metabolism in Roseburia intestinalis M50/1
Subsystem of Path2Models BMID000000142617, a genome-scale metabolic model of Roseburia intestinalis M50/1. It holds 18 reactions and 25 genes.
The model assigns no subsystems; reactions are grouped by the KEGG pathway of their KEGG reaction, so a group may be only a fragment of its pathway. Arrows are two-way because the pipeline did not curate directions.

reaction | equation | compartment | EC | gene rule | PMID
MNXR2184_i: D-fructose-1,6-bisphosphate D-glyceraldehyde-3-phosphate-lyase (glycerone-phosphate-forming) | D-fructofuranose 1,6-bisphosphate(4-) <-> D-glyceraldehyde 3-phosphate + glycerone phosphate | intracellular | 4.1.2.13 | ROI_30080 | -
MNXR39694_i: ATP:D-fructose-6-phosphate 1-phosphotransferase | H(+) + D-fructofuranose 1,6-bisphosphate(4-) + ADP <-> ATP + beta-D-fructofuranose 6-phosphate(2-) | intracellular | 2.7.1.11 | ROI_00890 or ROI_37250 or ROI_40970 or ROI_13400 | -
MNXR39683_i: D-Fructose-1,6-bisphosphate 1-phosphohydrolase | H2O + D-fructofuranose 1,6-bisphosphate(4-) <-> beta-D-fructofuranose 6-phosphate(2-) + phosphate | intracellular | 3.1.3.11 | ROI_13400 or ROI_00890 or ROI_37250 or ROI_40970 | -
MNXR32268_i: 3-Phosphoserine:2-oxoglutarate aminotransferase | 2-oxoglutarate + O-phospho-L-serine <-> 3-phospho-hydroxypyruvate + L-glutamate | intracellular | 2.6.1.52 | ROI_13140 | -
MNXR4184_i: 3-Phospho-D-glycerate:NAD+ 2-oxidoreductase | H(+) + NADH(2-) + 3-phospho-hydroxypyruvate <-> 3-phospho-D-glycerate + NAD(+) | intracellular | 1.1.1.95 | ROI_13150 | -
MNXR4195_i: 2-Phospho-D-glycerate 2,3-phosphomutase | 3-phospho-D-glycerate <-> 2-phospho-D-glycerate | intracellular | 5.4.2.1, 5.4.2.4 | ROI_32090 or ROI_34280 or ROI_38360 or ROI_38940 or ROI_41080 | -
MNXR1898_i: 2-phospho-D-glycerate hydro-lyase (phosphoenolpyruvate-forming) | H2O + phosphoenolpyruvate <-> 2-phospho-D-glycerate | intracellular | 4.2.1.11 | ROI_15370 or ROI_38650 | -
MNXR4486_i: O-phospho-L-serine phosphohydrolase | H2O + O-phospho-L-serine <-> L-serine + phosphate | intracellular | 3.1.3.2, 3.1.3.26, 3.1.3.3, 3.1.3.8 | ROI_10740 | -
MNXR2619_i: 5,10-Methylenetetrahydrofolate:glycine hydroxymethyltransferase | (6R)-5,10-methylenetetrahydrofolate + H2O + glycine <-> L-serine + (6S)-5,6,7,8-tetrahydrofolate | intracellular | 2.1.2.1 | ROI_00800 | -
MNXR18595_i: 5,10-methylenetetrahydromethanopterin:glycine hydroxymethyltransferase | H2O + glycine + 5,10-methylenetetrahydromethanopterin(3-) <-> L-serine + 5,6,7,8-tetrahydromethanopterin(3-) | intracellular | 2.1.2.-, 2.1.2.1 | ROI_00800 | -
MNXR18594_i: carbon monoxide dehydrogenase/acetyl-CoA synthase (CODH/ACS) | H(+) + acetyl-CoA(4-) + 5,6,7,8-tetrahydromethanopterin(3-) <-> CoA + 5-methyl-5,6,7,8-tetrahydromethanopterin + carbon monoxide(1+) | intracellular | 1.2.7.4, 1.2.99.2, 2.1.1.245, 2.3.1.-, 2.3.1.169 | ROI_22700 | -
MNXR8397_i: carbon-monoxide,water:ferredoxin oxidoreductase | CO(2) + reduced ferredoxin <-> oxidized ferredoxin + H2O + carbon monoxide(1+) | intracellular | 1.2.7.4 | ROI_22700 | -
MNXR56605_i: pyruvate:ferredoxin 2-oxidoreductase (CoA-acetylating) | H(+) + CO(2) + reduced ferredoxin + acetyl-CoA(4-) <-> CoA + oxidized ferredoxin + pyruvate | intracellular | 1.2.7.-, 1.2.7.1 | ROI_40260 or ROI_40270 or ROI_16660 or ROI_19110 | -
MNXR4414_i: ATP:pyruvate,water phosphotransferase | H2O + pyruvate + ATP <-> 2 H(+) + AMP + phosphoenolpyruvate + phosphate | intracellular | 2.7.9.2 | ROI_29080 | -
MNXR4381_i: phosphate:oxaloacetate carboxy-lyase (adding phosphate;phosphoenolpyruvate-forming) | H(+) + oxaloacetate + phosphate <-> CO(2) + H2O + phosphoenolpyruvate | intracellular | 4.1.1.31 | ROI_22220 | -
MNXR5465_i: L-Serine:glyoxylate aminotransferase | L-serine + glyoxylate <-> glycine + 3-hydroxypyruvate | intracellular | 2.6.1.45 | ROI_00800 | -
MNXR4502_i: acetyl-CoA:phosphate acetyltransferase | CoA + acetyl phosphate(2-) <-> acetyl-CoA(4-) + phosphate | intracellular | 2.3.1.8 | ROI_40930 | -
MNXR390_i: ATP:acetate phosphotransferase | acetyl phosphate(2-) + ADP <-> acetate + ATP | intracellular | 2.7.2.1, 2.7.2.15 | ROI_10470 | -

Genes: ROI_30080, ROI_15370, ROI_38650, ROI_32090, ROI_34280, ROI_38360, ROI_38940, ROI_41080, ROI_00890, ROI_37250, ROI_40970, ROI_13400, ROI_40260, ROI_40270, ROI_16660, ROI_19110, ROI_13150, ROI_13140, ROI_10740, ROI_00800, ROI_40930, ROI_10470, ROI_22700, ROI_22220, ROI_29080